Pathway: 2-Oxocarboxylic acid metabolism - Salipiger bruguierae H15
KEGG pathway sbru01210
Organism: Salipiger bruguierae H15
Derived from the reference map by orthology, which does not show that the pathway is active here.
Only part of this genome's gene assignments is listed here.
Class: Pathway map

Ornithine biosynthesis, glutamate => ornithine (module M00028, partly present):
1. L-Glutamate => N-Acetyl-L-glutamate. Reaction R00259.
2. N-Acetyl-L-glutamate => N-Acetyl-L-glutamate 5-phosphate. ATP + N-Acetyl-L-glutamate <=> ADP + N-Acetyl-L-glutamate 5-phosphate (R02649, EC 2.7.2.8). Catalysed by acetylglutamate kinase: argB (PVT71_04065).
3. N-Acetyl-L-glutamate 5-phosphate => N-Acetyl-L-glutamate 5-semialdehyde. N-Acetyl-L-glutamate 5-semialdehyde + Orthophosphate + NADP+ <=> N-Acetyl-L-glutamate 5-phosphate + NADPH + H+ (R03443, EC 1.2.1.38). Catalysed by N-acetyl-gamma-glutamyl-phosphate reductase: argC (PVT71_12425).
4. N-Acetyl-L-glutamate 5-semialdehyde => N-Acetylornithine. Reaction R02283.
5. N-Acetylornithine => L-Ornithine. N-Acetylornithine + H2O <=> Acetate + L-Ornithine (R00669, EC 3.5.1.16). Catalysed by acetylornithine deacetylase: argE (PVT71_03280).

Further reactions:
* Pyruvate => (S)-2-Acetolactate. (S)-2-Acetolactate + CO2 <=> 2 Pyruvate (R00226, EC 2.2.1.6). Catalysed by acetolactate synthase I/III small subunit: ilvN (PVT71_12245).
* 2-Oxobutanoate => (S)-2-Aceto-2-hydroxybutanoate. Pyruvate + 2-Oxobutanoate <=> (S)-2-Aceto-2-hydroxybutanoate + CO2 (R08648, EC 2.2.1.6). Catalysed by acetolactate synthase I/III small subunit: ilvN.
* 2-Oxoglutarate => Succinyl-CoA. 2-Oxoglutarate + CoA + NAD+ <=> Succinyl-CoA + CO2 + NADH + H+ (R08549, EC 1.2.1.105). Catalysed by dihydrolipoyl dehydrogenase: lpdA (PVT71_01055), lpdA (PVT71_03105).
* 2-Oxoadipate => Glutaryl-CoA. 2-Oxoadipate + CoA + NAD+ <=> Glutaryl-CoA + CO2 + NADH + H+ (R01933, EC 1.2.1.-). Catalysed by dihydrolipoyl dehydrogenase: lpdA.
* Pyruvate => Acetyl-CoA. Pyruvate + CoA + NAD+ <=> Acetyl-CoA + CO2 + NADH + H+ (R00209, EC 1.2.1.104). Catalysed by dihydrolipoyl dehydrogenase: lpdA.
* 3-Methyl-2-oxobutanoic acid => 2-Methylpropanoyl-CoA. 3-Methyl-2-oxobutanoic acid + CoA + NAD+ <=> 2-Methylpropanoyl-CoA + CO2 + NADH + H+ (R01210, EC 1.2.1.25). Catalysed by dihydrolipoyl dehydrogenase: lpdA.
* (S)-3-Methyl-2-oxopentanoic acid => (S)-2-Methylbutanoyl-CoA. (S)-3-Methyl-2-oxopentanoic acid + CoA + NAD+ <=> (S)-2-Methylbutanoyl-CoA + CO2 + NADH + H+ (R03171, EC 1.2.1.25). Catalysed by dihydrolipoyl dehydrogenase: lpdA.
* 4-Methyl-2-oxopentanoate => 3-Methylbutanoyl-CoA. 4-Methyl-2-oxopentanoate + CoA + NAD+ <=> 3-Methylbutanoyl-CoA + CO2 + NADH + H+ (R01651, EC 1.2.1.25). Catalysed by dihydrolipoyl dehydrogenase: lpdA.
